AGORA2 Staphylococcus aureus M0252: Nucleotide interconversion
Organism: Staphylococcus aureus M0252
67 reactions and 30 genes.

1. 2,3-Cyclic UMP 3-nucleotidohydrolase, EC 3.1.4.16
   2,3-cyclic UMP(1-) + H2O => 3-UMP(2-) + H+  (cytosol)
   Genes: SY9_RS09510 or SY9_RS13690

2. 2,3-Cyclic CMP 3-nucleotidohydrolase, EC 3.1.4.16
   2,3-Cyclic CMP + H2O => 3-cmp + H+  (cytosol)
   Genes: SY9_RS09510 or SY9_RS13690

3. 2,3-Cyclic AMP 3-nucleotidohydrolase, EC 3.1.4.16
   2,3-Cyclic AMP + H2O => 3-AMP(2-) + H+  (cytosol)
   Genes: SY9_RS09510 or SY9_RS13690

4. 2,3-Cyclic GMP 3-nucleotidohydrolase, EC 3.1.4.16
   2,3-Cyclic GMP + H2O => 3-GMP + H+  (cytosol)
   Genes: SY9_RS09510 or SY9_RS13690

5. Adenylate Kinase, EC 2.7.4.3
   AMP + ATP <=> 2 ADP  (cytosol)
   Genes: 1157019.3.476_17.peg

6. adenylate kinase (Inorganic triphosphate), EC 2.7.4.3
   AMP + triphosphate(5-) <=> ADP + Diphosphate  (cytosol)
   Genes: SY9_RS06465

7. Adentylate Kinase (GTP), EC 2.7.4.10, 2.7.4.4
   AMP + GTP <=> ADP + GDP  (cytosol)
   Genes: 1157019.3.476_17.peg

8. Adenylate Cyclase, EC 4.6.1.1
   ATP => 3,5-cyclic AMP(1-) + Diphosphate  (cytosol)
   Genes: SY9_RS13590 or SY9_RS13590

9. ADPribose Diphosphatase, EC 3.6.1.13
   ADPribose + H2O => AMP + 2 H+ + alpha-D-Ribose 5-phosphate  (cytosol)
   Genes: SY9_RS16030

10. 3, 5-Bisphosphate Nucleotidase, EC 3.1.3.7, 3.1.3.97
   H2O + adenosine 3,5-bismonophosphate(4-) => AMP + phosphate  (cytosol)

11. ATPcytidine 5-Phosphotransferase, EC 2.7.1.213, 2.7.1.48
   ATP + Cytidine => ADP + CMP + H+  (cytosol)
   Genes: SY9_RS16580

12. cytidine kinase (GTP), EC 2.7.1.213, 2.7.1.48
   Cytidine + GTP => CMP + GDP + H+  (cytosol)
   Genes: SY9_RS16580

13. Cytidylate Kinase (CMP), EC 2.7.4.14, 2.7.4.25
   ATP + CMP <=> ADP + CDP  (cytosol)
   Genes: SY9_RS15920

14. adenylate kinase (CTP)
   AMP + CTP <=> ADP + CDP  (cytosol)
   Genes: 1157019.3.476_17.peg

15. Nucleoside-Diphosphate Kinase (ATP:CDP), EC 2.7.4.6
   ATP + CDP <=> ADP + CTP  (cytosol)
   Genes: SY9_RS15880

16. ribonucleoside-triphosphate reductase (CTP), EC 1.17.4.2
   CTP + Reduced thioredoxin => dCTP + H2O + Oxidized thioredoxin  (cytosol)
   Genes: SY9_RS08365

17. adenylate kinase (dCTP)
   AMP + dCTP <=> ADP + dCDP  (cytosol)
   Genes: 1157019.3.476_17.peg

18. Cytidylate Kinase (dCMP), EC 2.7.4.13, 2.7.4.14, 2.7.4.25
   ATP + dCMP <=> ADP + dCDP  (cytosol)
   Genes: SY9_RS15920

19. Nucleoside-Diphosphate Kinase (ATP:dCDP), EC 2.7.4.6
   ATP + dCDP <=> ADP + dCTP  (cytosol)
   Genes: SY9_RS15880

20. Ribonucleoside-Diphosphate Reductase (CDP), EC 1.17.4.1
   CDP + Reduced thioredoxin => dCDP + H2O + Oxidized thioredoxin  (cytosol)
   Genes: SY9_RS12355 and SY9_RS12345 and SY9_RS12350

21. Deoxyuridine Kinase (ATP:Deoxyuridine), EC 2.7.1.145, 2.7.1.21
   ATP + Deoxyuridine => ADP + dUMP + H+  (cytosol)
   Genes: SY9_RS05925

22. Thymidylate Synthase, EC 2.1.1.45
   dUMP + 5,10-Methylenetetrahydrofolate => 7,8-Dihydrofolate + dTMP  (cytosol)
   Genes: 1157019.3.2320_20.peg

23. DTMP Kinase, EC 2.7.4.12, 2.7.4.13, 2.7.4.9
   ATP + dTMP => ADP + dTDP  (cytosol)
   Genes: SY9_RS11045

24. adenylate kinase (dTTP)
   AMP + dTTP <=> ADP + dTDP  (cytosol)
   Genes: 1157019.3.476_17.peg

25. Nucleoside-Diphosphate Kinase (ATP:dTDP), EC 2.7.4.6
   ATP + dTDP <=> ADP + dTTP  (cytosol)
   Genes: SY9_RS15880

26. Deoxyuridine Phosphorylase, EC 2.4.2.1, 2.4.2.2, 2.4.2.3, 2.4.2.4
   Deoxyuridine + phosphate <=> 2-Deoxy-D-ribose 1-phosphate + uracil  (cytosol)
   Genes: (SY9_RS09465 or SY9_RS06020) or SY9_RS06010

27. Inosine hydrolase, EC 3.2.2.8
   H2O + Inosine => Hypoxanthine + D-ribose  (cytosol)
   Genes: SY9_RS09985

28. Nucleoside-Diphosphate Kinase (ATP:GDP), EC 2.7.4.6
   ATP + GDP <=> ADP + GTP  (cytosol)
   Genes: SY9_RS15880

29. Nucleoside-Diphosphate Kinase (ATP:UDP), EC 2.7.4.6
   ATP + UDP <=> ADP + UTP  (cytosol)
   Genes: 1157019.3.2361_16.peg

30. CTP Synthase (NH3), EC 6.3.4.2
   ATP + Ammonium + UTP => ADP + CTP + 2 H+ + phosphate  (cytosol)
   Genes: SY9_RS05965

31. UTPcytidine 5-phosphotransferase, EC 2.7.1.48
   Cytidine + UTP => CMP + H+ + UDP  (cytosol)
   Genes: SY9_RS16580

32. ribonucleoside-triphosphate reductase (UTP), EC 1.17.4.2
   Reduced thioredoxin + UTP => dUTP + H2O + Oxidized thioredoxin  (cytosol)
   Genes: SY9_RS08365

33. adenylate kinase (dUTP)
   AMP + dUTP <=> ADP + dUDP  (cytosol)
   Genes: 1157019.3.476_17.peg

34. Nucleoside-Diphosphate Kinase (ATP:dUDP), EC 2.7.4.6
   ATP + dUDP <=> ADP + dUTP  (cytosol)
   Genes: SY9_RS15880

35. Uridine triphosphate:AMP phosphotransferase, EC 2.7.4.10
   AMP + UTP <=> ADP + UDP  (cytosol)
   Genes: 1157019.3.476_17.peg

36. 5-Nucleotidase (AMP), EC 3.1.3.5
   AMP + H2O => Adenosine + phosphate  (cytosol)
   Genes: SY9_RS08965

37. Purine-Nucleoside Phosphorylase (Adenosine), EC 2.4.2.1
   Adenosine + phosphate <=> Adenine + alpha-D-Ribose 1-phosphate  (cytosol)
   Genes: SY9_RS06020 or SY9_RS09465

38. Purine-Nucleoside Phosphorylase (Xanthosine), EC 2.4.2.-, 2.4.2.1
   phosphate + xanthosine <=> alpha-D-Ribose 1-phosphate + Xanthine  (cytosol)
   Genes: SY9_RS09465 or SY9_RS06020

39. Ribonucleoside-Diphosphate Reductase (ADP), EC 1.17.4.1
   ADP + Reduced thioredoxin => dADP + H2O + Oxidized thioredoxin  (cytosol)
   Genes: SY9_RS12350 and SY9_RS12345 and SY9_RS12355

40. adenylate kinase (dATP)
   AMP + dATP <=> ADP + dADP  (cytosol)
   Genes: 1157019.3.476_17.peg

41. guanylate kinase (GMPdATP), EC 2.7.4.8
   dATP + GMP <=> dADP + GDP  (cytosol)
   Genes: SY9_RS14600

42. Nucleoside-Diphosphate Kinase (ATP:dADP), EC 2.7.4.6
   ATP + dADP <=> ADP + dATP  (cytosol)
   Genes: SY9_RS15880

43. ATP:AMP Phosphotransferase Ec:2.7.4.11
   ATP + dAMP(2-) <=> ADP + dADP  (cytosol)
   Genes: SY9_RS06465

44. Ribonucleoside-Diphosphate Reductase (GDP), EC 1.17.4.1
   GDP + Reduced thioredoxin => dGDP + H2O + Oxidized thioredoxin  (cytosol)
   Genes: SY9_RS12350 and SY9_RS12355 and SY9_RS12345

45. adenylate kinase (dGTP)
   AMP + dGTP <=> ADP + dGDP  (cytosol)
   Genes: 1157019.3.476_17.peg

46. Deoxyguanylate Kinase (dGMP:ATP), EC 2.7.4.12, 2.7.4.13, 2.7.4.8
   ATP + dGMP <=> ADP + dGDP  (cytosol)
   Genes: SY9_RS14600

47. Nucleoside-Diphosphate Kinase (ATP:dGDP), EC 2.7.4.6
   ATP + dGDP <=> ADP + dGTP  (cytosol)
   Genes: SY9_RS15880

48. Ribonucleoside-Diphosphate Reductase (UDP), EC 1.17.4.1
   Reduced thioredoxin + UDP => dUDP + H2O + Oxidized thioredoxin  (cytosol)
   Genes: SY9_RS12355 and SY9_RS12345 and SY9_RS12350

49. ribonucleoside-triphosphate reductase (ATP), EC 1.17.4.2
   ATP + Reduced thioredoxin => dATP + H2O + Oxidized thioredoxin  (cytosol)
   Genes: SY9_RS08365

50. ribonucleoside-triphosphate reductase (GTP), EC 1.17.4.2
   GTP + Reduced thioredoxin => dGTP + H2O + Oxidized thioredoxin  (cytosol)
   Genes: SY9_RS08365

51. Thymidine Kinase (ATP:Thymidine), EC 2.7.1.145, 2.7.1.21
   ATP + Thymidine => ADP + dTMP + H+  (cytosol)
   Genes: SY9_RS05925

52. uridylate kinase (UMP), EC 2.7.4.22
   ATP + UMP => ADP + UDP  (cytosol)

53. Adenylosuccinate Synthase, EC 6.3.4.4
   L-aspartate + GTP + IMP => N6-(1,2-Dicarboxyethyl)-AMP + GDP + 2 H+ + phosphate  (cytosol)
   Genes: 1157019.3.973.peg

54. ITPcytidine 5-phosphotransferase, EC 2.7.4.14
   Cytidine + ITP(3-) => CMP + H+ + IDP(3-)  (cytosol)
   Genes: SY9_RS15920

55. Nucleoside-Diphosphate Kinase (ATP:IDP), EC 2.7.4.6
   ATP + IDP(3-) <=> ADP + ITP(3-)  (cytosol)
   Genes: SY9_RS15880

56. Deoxyadenosine Kinase, EC 2.7.1.145, 2.7.1.74, 2.7.1.76
   ATP + 2-deoxyadenosine => ADP + dAMP(2-) + H+  (cytosol)
   Genes: (SY9_RS11500 or SY9_RS11495) and (SY9_RS11500 or SY9_RS11495)

57. 5-Nucleotidase (dAMP), EC 3.1.3.5, 3.1.3.89
   dAMP(2-) + H2O => 2-deoxyadenosine + phosphate  (cytosol)
   Genes: SY9_RS08965

58. Guanylate Kinase (GMP:ATP), EC 2.7.4.8
   ATP + GMP <=> ADP + GDP  (cytosol)
   Genes: SY9_RS14600

59. GMP Reductase, EC 1.7.1.7
   GMP + 2 H+ + NADPH => IMP + NADP+ + Ammonium  (cytosol)
   Genes: 1157019.3.2232.peg

60. IMP Dehydrogenase, EC 1.1.1.205
   H2O + IMP + NAD+ => H+ + NADH + Xanthosine 5-phosphate  (cytosol)
   Genes: 1157019.3.1337_21.peg

61. GMP Synthase, EC 6.3.5.2
   ATP + L-glutamine + H2O + Xanthosine 5-phosphate => AMP + L-glutamate + GMP + 2 H+ + Diphosphate  (cytosol)
   Genes: 1157019.3.1336_17.peg

62. 5-Nucleotidase (GMP), EC 3.1.3.5
   GMP + H2O => Guanosine + phosphate  (cytosol)
   Genes: SY9_RS08965

63. Guanosine ribohydrolase, EC 3.2.2.1
   Guanosine + H2O => Guanine + D-ribose  (cytosol)
   Genes: SY9_RS09985

64. 5-Nucleotidase (XMP), EC 3.1.3.5
   H2O + Xanthosine 5-phosphate => phosphate + xanthosine  (cytosol)
   Genes: SY9_RS08965

65. Xanthosine hydrolase, EC 3.2.2.8
   H2O + xanthosine => D-ribose + Xanthine  (cytosol)
   Genes: SY9_RS09985

66. 5-Nucleotidase (dGMP), EC 3.1.3.5, 3.1.3.89
   dGMP + H2O => Deoxyguanosine + phosphate  (cytosol)
   Genes: SY9_RS08965

67. ATP:Deoxyguanosine 5-Phosphotransferase, EC 2.7.1.113
   ATP + Deoxyguanosine => ADP + dGMP + H+  (cytosol)
   Genes: (SY9_RS11500 or SY9_RS11495) and (SY9_RS11495 or SY9_RS11500)